Unassigned in Cutibacterium acnes HL043PA1
Subsystem of AGORA2 Cutibacterium acnes HL043PA1, a genome-scale metabolic model of Cutibacterium acnes HL043PA1, version 2.01. It holds 5 reactions and 22 genes.

- ATP + H+ + Propionate -> Propinol adenylate + Diphosphate in the cytosol. Propanoate:CoA ligase (AMP-forming) irreversible, encoded by HMPREF9570_RS12560 or HMPREF9570_RS08070 or HMPREF9570_RS08075.
- Propinol adenylate + CoA <-> AMP + H+ + Propanoyl-CoA in the cytosol. Propinol Adenylate:Coa Ligase (AMP-Forming) Ec:6.2.1.17 Ec:6.2.1.1, encoded by HMPREF9570_RS08075 or HMPREF9570_RS08070 or HMPREF9570_RS12560.
- ATP + D-glycerate -> 3-Phospho-D-glycerate + ADP + H+ in the cytosol. ATP:(R)-Glycerate 3-Phosphotransferase Ec:2.7.1.31, encoded by (HMPREF9570_RS12820 or HMPREF9570_RS0111695 or HMPREF9570_RS04620 or HMPREF9570_RS0111670 or HMPREF9570_RS10060 or HMPREF9570_RS0111570 or HMPREF9570_RS12440 or WP_073842130.1 or HMPREF9570_RS00315 or HMPREF9570_RS02405 or HMPREF9570_RS08255 or HMPREF9570_RS07960 or HMPREF9570_RS08265 or HMPREF9570_RS12530 or HMPREF9570_RS09615 or HMPREF9570_RS07130) or (HMPREF9570_RS06500 or WP_002520548.1).
- Isocitrate + NADP+ <-> oxalatosuccinate(3-) + H+ + NADPH in the cytosol. Isocitrate:NADP+ Oxidoreductase (Decarboxylating) Ec:1.1.1.42, encoded by HMPREF9570_RS01670.
- oxalatosuccinate(3-) + H+ -> 2-Oxoglutarate + CO2 in the cytosol. Oxalosuccinate:NADP+ Oxidoreductase (Decarboxylating) Ec:1.1.1.42, encoded by HMPREF9570_RS01670.

Genes: HMPREF9570_RS01670, HMPREF9570_RS08075, HMPREF9570_RS08070, HMPREF9570_RS12560, HMPREF9570_RS12820, HMPREF9570_RS0111695, HMPREF9570_RS04620, HMPREF9570_RS0111670, HMPREF9570_RS10060, HMPREF9570_RS0111570, HMPREF9570_RS12440, WP_073842130.1, HMPREF9570_RS00315, HMPREF9570_RS02405, HMPREF9570_RS08255, HMPREF9570_RS07960, HMPREF9570_RS08265, HMPREF9570_RS12530, HMPREF9570_RS09615, HMPREF9570_RS07130, HMPREF9570_RS06500, WP_002520548.1